2702.502 (emmamglass/bacterialvaginosis_interactions): Phenylalanine metabolism
Organism: Gardnerella vaginalis
6 reactions and 5 genes.
The model file names no subsystems; reactions are grouped by the subsystem or pathway that their identifiers have in BiGG, VMH, KEGG or MetaCyc, so a group may be only a fragment of its pathway.
The model names genes by KEGG entries, such as lagg:B0E33_10030. These are probably homologs, not this organism's own genes.

- 2-Phenylacetamide + H2O + H+ <-> PACT + NH3 in the cytosol. 2-phenylacetamide amidohydrolase (EC 3.5.1.4), encoded by lagg:B0E33_10030.
- ATP + CoA + PACT -> PPi + AMP + 2 H+ + Phenylacetyl-CoA in the cytosol. Phenylacetate-Coa Ligase (EC 6.2.1.30), encoded by dwd:DSCW_47150.
- O2 + Phenylacetyl-CoA + NADPH + H+ -> 2-(1,2-Epoxy-1,2-dihydrophenyl)acetyl-CoA + H2O + NADP in the cytosol. Phenylacetyl-Coa:Oxygen Oxidoreductase (1,2-Epoxidizing) (EC 1.14.13.149), encoded by azz:DEW08_02475.
- alpha-Tolualdehyde + H2O + NAD <-> NADH + H+ + PACT in the cytosol. Phenylacetaldehyde:NAD+ oxidoreductase (EC 1.2.1.39, 1.2.1.5), no gene assigned.
- Acetaldehyde + NAD + CoA <-> NADH + Acetyl-CoA + H+ in the cytosol. Acetaldehyde Dehydrogenase (Acetylating) (EC 1.2.1.10), encoded by gva:HMPREF0424_0254.
- L-Glutamate + Phenylpyruvate <-> 2-Oxoglutarate + L-Phenylalanine in the cytosol. Phenylalanine Transaminase (EC 2.6.1.1, 2.6.1.5, 2.6.1.57), encoded by gva:HMPREF0424_0235.

Genes: lagg:B0E33_10030, azz:DEW08_02475, gva:HMPREF0424_0254, dwd:DSCW_47150, gva:HMPREF0424_0235